SRR9222363.asm1 (Gibbons-Lab/2021_microbiome_course_data): Vitamins and Cofactor Biosynthesis
Organism: an organism or community that the file does not name
6 reactions and 4 genes.
The model file names no subsystems; reactions are grouped by the subsystem or pathway that their identifiers have in BiGG, VMH, KEGG or MetaCyc, so a group may be only a fragment of its pathway.

reaction | equation | compartment | EC | gene rule | PMID
ADCPS1: Adenosylcobinamide-phosphate synthase | Adenosyl-cobyric acid + 1-Aminopropan-2-ol + ATP → Adenosyl cobinamide + ADP + H+ + Phosphate | cytosol | 6.3.1.10 | k141_56_119 or (k141_56_119 and k141_81_151) | -
ADCPS2: Adenosylcobinamide-phosphate synthase | Adenosyl-cobyric acid + D-1-Aminopropan-2-ol O-phosphate + ATP → Adenosyl cobinamide phosphate + ADP + H+ + Phosphate | cytosol | 6.3.1.10 | k141_56_119 or (k141_56_119 and k141_81_151) | -
HMPK2: Hydroxymethylpyrimidine kinase (CTP) | 4-Amino-5-hydroxymethyl-2-methylpyrimidine + CTP → 4-Amino-2-methyl-5-phosphomethylpyrimidine + CDP + H+ | cytosol | - | k141_89_256 | -
HMPK3: Hydroxymethylpyrimidine kinase (UTP) | 4-Amino-5-hydroxymethyl-2-methylpyrimidine + UTP → 4-Amino-2-methyl-5-phosphomethylpyrimidine + H+ + UDP | cytosol | - | k141_89_256 | -
HMPK4: Hydroxymethylpyrimidine kinase (GTP) | 4-Amino-5-hydroxymethyl-2-methylpyrimidine + GTP → 4-Amino-2-methyl-5-phosphomethylpyrimidine + GDP + H+ | cytosol | - | k141_89_256 | -
PPNCL: Phosphopantothenate-cysteine ligase | D-4'-Phosphopantothenate + CTP + L-Cysteine → N-((R)-4-Phosphopantothenoyl)-L-cysteine + CDP + H+ + Phosphate | cytosol | 6.3.2.5 | k141_144_242 | -

Genes: k141_56_119, k141_81_151, k141_89_256, k141_144_242